D-Glutamine and D-glutamate metabolism in Nitrosomonas eutropha C91
Subsystem of KBase model GCF_000014765.1, a genome-scale metabolic model of Nitrosomonas eutropha C91. It holds 3 reactions and 3 genes.
The model file names no subsystems; reactions are grouped by the subsystem or pathway that their identifiers have in BiGG, VMH, KEGG or MetaCyc, so a group may be only a fragment of its pathway.

- ATP + L-Alanine + UDP-MurNAc => ADP + Phosphate + H+ + UDP-N-acetylmuramoyl-L-alanine in the cytosol. UDP-N-acetylmuramate:L-alanine ligase (ADP-forming) (EC 6.3.2.8), encoded by NEUT_RS01265.
- ATP + D-Glutamate + UDP-N-acetylmuramoyl-L-alanine => ADP + Phosphate + H+ + UDP-N-acetylmuramoyl-L-alanyl-D-glutamate in the cytosol. UDP-N-acetylmuramoyl-L-alanine:D-glutamate ligase(ADP-forming) (EC 6.3.2.9), encoded by NEUT_RS01280.
- L-Glutamate <=> D-Glutamate in the cytosol. glutamate racemase (EC 5.1.1.3), encoded by NEUT_RS08860.